Pathway: Sulfur metabolism - Brucella canis HSK A52141
KEGG pathway bsk00920
Organism: Brucella canis HSK A52141 (Prokaryotes > Bacteria > Alphaproteobacteria > Brucella)
Derived from the reference map by orthology, which does not show that the pathway is active here.
Class: Metabolism > Energy metabolism

## Assimilatory sulfate reduction, sulfate => H2S (module M00176, complete in this genome)
1) Sulfate <=> Adenylyl sulfate. ATP + Sulfate <=> Diphosphate + Adenylyl sulfate (R00529, EC 2.7.7.4). Catalysed by bifunctional enzyme CysN/CysC: BCA52141_I1379; sulfate adenylyltransferase subunit 2: BCA52141_I1380.
2) Adenylyl sulfate => 3'-Phosphoadenylyl sulfate. ATP + Adenylyl sulfate <=> ADP + 3'-Phosphoadenylyl sulfate (R00509, EC 2.7.1.25). Catalysed by bifunctional enzyme CysN/CysC: BCA52141_I1379.
3) 3'-Phosphoadenylyl sulfate => Sulfite. Thioredoxin + 3'-Phosphoadenylyl sulfate <=> Thioredoxin disulfide + Sulfite + Adenosine 3',5'-bisphosphate (R02021, EC 1.8.4.8). Catalysed by phosphoadenosine phosphosulfate reductase: BCA52141_I1398.
4) Sulfite <=> Hydrogen sulfide. Hydrogen sulfide + 3 NADP+ + 3 H2O <=> Sulfite + 3 NADPH + 3 H+ (R00858, EC 1.8.1.2). Catalysed by sulfite reductase (NADPH) flavoprotein alpha-component: BCA52141_II0868; sulfite reductase (NADPH) hemoprotein beta-component: BCA52141_I1400.

## Cysteine biosynthesis, serine => cysteine (module M00021, complete in this genome)
1) L-Serine => O-Acetyl-L-serine. L-Serine + Acetyl-CoA <=> O-Acetyl-L-serine + CoA (R00586, EC 2.3.1.30). Catalysed by serine O-acetyltransferase: BCA52141_I3167.
2) O-Acetyl-L-serine + Hydrogen sulfide => L-Cysteine. O-Acetyl-L-serine + Hydrogen sulfide <=> L-Cysteine + Acetate (R00897, EC 2.5.1.47). Catalysed by cysteine synthase: BCA52141_I0046, BCA52141_I2062.

## Further reactions
3-(Methylthio)propanoyl-CoA => 3-(Methylthio)acryloyl-CoA. 3-(Methylthio)propanoyl-CoA + Acceptor <=> 3-(Methylthio)acryloyl-CoA + Reduced acceptor (R11130, EC 1.3.99.41). Catalysed by 3-(methylsulfanyl)propanoyl-CoA dehydrogenase: BCA52141_I1032, BCA52141_II0070.
Thiosulfate => Tetrathionate. 2 Thiosulfate + 2 Ferricytochrome c <=> Tetrathionate + 2 Ferrocytochrome c (R00029, EC 1.8.2.2). Catalysed by thiosulfate dehydrogenase: BCA52141_II0696.
3'-Phosphoadenylyl sulfate => Adenylyl sulfate. 3'-Phosphoadenylyl sulfate + H2O <=> Adenylyl sulfate + Orthophosphate (R00508, EC 3.1.3.7). Catalysed by 3'(2'), 5'-bisphosphate nucleotidase: BCA52141_I1377.
O-Succinyl-L-homoserine + Hydrogen sulfide => Succinate + L-Homocysteine. O-Succinyl-L-homoserine + Hydrogen sulfide <=> L-Homocysteine + Succinate (R01288, EC 2.5.1.-). Catalysed by O-succinylhomoserine sulfhydrylase: BCA52141_I1195.
Thiosulfate => Sulfite. Thiosulfate + Cyanide ion <=> Sulfite + Thiocyanate (R01931, EC 2.8.1.1). Catalysed by thiosulfate/3-mercaptopyruvate sulfurtransferase: BCA52141_I0043.
L-Homoserine => O-Succinyl-L-homoserine. Succinyl-CoA + L-Homoserine <=> CoA + O-Succinyl-L-homoserine (R01777, EC 2.3.1.46). Catalysed by homoserine O-succinyltransferase/O-acetyltransferase: BCA52141_II0495.

## Other genes on the map
BCA52141_I3056: sulfate ABC transporter, sulfate-binding protein [K02048]
BCA52141_I1521: sulfate ABC transporter [K23163]
BCA52141_I1518: sulfate ABC transporter, permease protein CysT [K02046]
BCA52141_I3058: sulfate ABC transporter, permease protein CysT [K02046]
BCA52141_I1517: sulfate ABC transporter [K02047]
BCA52141_I3060: sulfate ABC transporter, permease protein CysW [K02047]
BCA52141_I1515: sulfate ABC transporter, ATP-binding protein [K02045; EC 7.3.2.3]
BCA52141_II0790: ABC transporter periplasmic binding protein [K15553]
BCA52141_II1273: Bacterial extracellular solute-binding protein, family 3 [K15553]
BCA52141_II0788: binding-protein-dependent transport system inner membrane component [K15554]
BCA52141_II1271: ABC transporter related protein [K15554]
BCA52141_II0787: sulfonate/nitrate/taurine transport system ATP-binding protein [K15555; EC 7.6.2.14]
BCA52141_II1272: ABC transporter related protein [K15555; EC 7.6.2.14]

## Modules complete in this genome
Cysteine biosynthesis, serine => cysteine (M00021)
Assimilatory sulfate reduction, sulfate => H2S (M00176)
